model (cdalldorf/coralme): Cofactor and Prosthetic Group Metabolism
Organism: an organism or community that the file does not name
4 reactions and 12 genes.
The model file names no subsystems; reactions are grouped by the subsystem or pathway that their identifiers have in BiGG, VMH, KEGG or MetaCyc, so a group may be only a fragment of its pathway.

reaction | equation | compartment | EC | gene rule | PMID
THIORDXi: Hydrogen peroxide reductase (thioredoxin) | Hydrogen peroxide + Reduced thioredoxin → 2 H2O + Oxidized thioredoxin | cytosol | 1.11.1.15, 1.11.1.16 | (G_PA14_51290 [JHW37_20570] or G_PA14_53300 [JHW37_22085] or G_PA14_01710 [JHW37_00700] or G_PA14_18690 [JHW37_07230] or G_PA14_31810 [JHW37_13195]) and (G_PA14_69200 [JHW37_28050] or G_PA14_11340 [JHW37_04340] or G_PA14_29280 [JHW37_18560]) | -
THMPPi | H2O + Thiamin monophosphate → Phosphate + Thiamin | cytosol | 3.1.3.1, 3.6.1.- | G_PA14_65420 [JHW37_26555] or G_PA14_21410 [JHW37_08210] | -
PNP_1: Purine-nucleoside phosphorylase | Phosphate + N Ribosylnicotinamide ⇌ H+ + Nicotinamide + Alpha-D-Ribose 1-phosphate | cytosol | 3.2.2.1 | G_PA14_01760 [JHW37_00720] | -
AKP1_2: Alkaline phosphatase (Dihydroneopterin) | 2-Amino-4-hydroxy-6-(erythro-1,2,3-trihydroxypropyl)dihydropteridine triphosphate + 3 H2O → Dihydroneopterin + 2 H+ + 3 Phosphate | cytosol | 3.1.3.1 | G_PA14_21410 [JHW37_08210] or G_PA14_13330 [JHW37_05075] | -

Genes: G_PA14_51290, G_PA14_53300, G_PA14_01710, G_PA14_18690, G_PA14_31810, G_PA14_69200, G_PA14_11340, G_PA14_29280, G_PA14_65420, G_PA14_21410, G_PA14_01760, G_PA14_13330